Shewanella_halifaxensis_HAW-EB4_SEED_model (yw595/SEED): Leucine Degradation and HMG-CoA Metabolism
Organism: Shewanella halifaxensis
10 reactions and 13 genes.

- HMG-CoA ⇌ H2O + 3-Methylglutaconyl-CoA in the cytosol. (S)-3-Hydroxy-3-methylglutaryl-CoA hydro-lyase (EC 4.2.1.18), encoded by peg.3050.
- ATP + H2CO3 + Dimethylacryloyl-CoA ⇌ ADP + Phosphate + H+ + 3-Methylglutaconyl-CoA in the cytosol. 3-Methylcrotonoyl-CoA:carbon-dioxide ligase (ADP-forming) (EC 6.4.1.4), encoded by peg.3049 and peg.3051.
- 2-Oxoglutarate + L-Leucine ⇌ L-Glutamate + 4MOP in the cytosol. L-Leucine:2-oxoglutarate aminotransferase (EC 2.6.1.6), encoded by (peg.4132) or (peg.4155).
- H2O + NAD + L-Leucine ⇌ NADH + NH3 + H+ + 4MOP in the cytosol. L-leucine:NAD+ oxidoreductase(deaminating) (EC 1.4.1.9), encoded by peg.1801.
- TPP + H+ + 4MOP → CO2 + 3-Methyl-1-hydroxybutyl-TPP in the cytosol. rxn07432 (EC 1.2.4.4), encoded by peg.2350 and peg.2351.
- Lipoamide + 3-Methyl-1-hydroxybutyl-TPP ⇌ TPP + S-(3-Methylbutanoyl)-dihydrolipoamide-E in the cytosol. rxn07433 (EC 1.2.4.4), encoded by peg.2350 and peg.2351.
- Dihydrolipoamide + Isovaleryl-CoA ⇌ CoA + S-(3-Methylbutanoyl)-dihydrolipoamide-E in the cytosol. 3-methylbutanoyl-CoA:enzyme N6-(dihydrolipoyl)lysine (EC 2.3.1.168), encoded by peg.2349.
- FAD + Isovaleryl-CoA ⇌ FADH2 + Dimethylacryloyl-CoA in the cytosol. 3-Methylbutanoyl-CoA:(acceptor) 2,3-oxidoreductase (EC 1.3.99.3), encoded by peg.3048.
- HMG-CoA ⇌ Acetyl-CoA + Acetoacetate in the cytosol. (S)-3-Hydroxy-3-methylglutaryl-CoA acetoacetate-lyase (EC 4.1.3.4), encoded by peg.3053.
- Succinyl-CoA + Acetoacetate ⇌ Succinate + Acetoacetyl-CoA in the cytosol. Succinyl-CoA:3-oxo-acid CoA-transferase (EC 2.8.3.5), encoded by peg.3054 and peg.3055.